blankName (saracardoso/Metabolic_Models): genome-scale metabolic model of Homo sapiens
File SMC10_SMC10-T_Cytotoxic CD8 Tcells.xml.gz in the GitHub repository saracardoso/Metabolic_Models.

The model has 11894 reactions, 7131 metabolites and 3052 genes. Metabolites by compartment: cytosol 2708, extracellular 1599, mitochondria 817, endoplasmic reticulum 783, peroxisome 422, lysosome 395, Golgi apparatus 286, nucleus 120, inner mitochondria 1.

Subsystems (reactions, genes):
- Transport reactions: 4034, 586
- Exchange/demand reactions: 1497, 0
- Drug metabolism: 572, 55
- Fatty acid oxidation: 455, 65
- Peptide metabolism: 242, 0
- Bile acid biosynthesis: 230, 97
- Formation and hydrolysis of cholesterol esters: 173, 4
- Leukotriene metabolism: 169, 205
- Carnitine shuttle (endoplasmic reticular): 131, 7
- Xenobiotics metabolism: 122, 98
- Sphingolipid metabolism: 120, 134
- Nucleotide metabolism: 118, 159
- Arachidonic acid metabolism: 118, 107
- Carnitine shuttle (mitochondrial): 112, 8
- Phenylalanine, tyrosine and tryptophan biosynthesis: 106, 109
- Purine metabolism: 104, 138
- Glycerophospholipid metabolism: 94, 109
- Inositol phosphate metabolism: 87, 108
- N-glycan metabolism: 84, 69
- Keratan sulfate degradation: 76, 13
- Omega-3 fatty acid metabolism: 75, 53
- Glycerolipid metabolism: 74, 66
- Pyrimidine metabolism: 73, 75
- Steroid metabolism: 73, 92
- Fatty acid activation (cytosolic): 67, 17
- Arginine and proline metabolism: 65, 53
- Glycine, serine and threonine metabolism: 63, 50
- Retinol metabolism: 63, 99
- Fatty acid biosynthesis: 62, 22
- Acyl-CoA hydrolysis: 62, 8
- Estrogen metabolism: 62, 71
- Folate metabolism: 62, 18
- Prostaglandin biosynthesis: 61, 39
- Beta oxidation of even-chain fatty acids (mitochondrial): 59, 13
- Keratan sulfate biosynthesis: 59, 22
- Cholesterol metabolism: 57, 31
- Carnitine shuttle (cytosolic): 56, 3
- Fatty acid activation (endoplasmic reticular): 55, 11
- Tyrosine metabolism: 53, 40
- Miscellaneous: 53, 68
- Valine, leucine, and isoleucine metabolism: 52, 48
- Beta oxidation of even-chain fatty acids (peroxisomal): 50, 9
- Blood group biosynthesis: 49, 16
- Tricarboxylic acid cycle and glyoxylate/dicarboxylate metabolism: 47, 53
- Chondroitin / heparan sulfate biosynthesis: 45, 44
- Vitamin E metabolism: 45, 55
- Chondroitin sulfate degradation: 44, 17
- Glycolysis / Gluconeogenesis: 40, 81
- Cysteine and methionine metabolism: 40, 39
- Glycosphingolipid biosynthesis-lacto and neolacto series: 40, 25
- Omega-6 fatty acid metabolism: 39, 38
- Starch and sucrose metabolism: 38, 31
- Beta oxidation of unsaturated fatty acids (n-9) (peroxisomal): 38, 9
- Beta oxidation of odd-chain fatty acids (mitochondrial): 38, 12
- Alanine, aspartate and glutamate metabolism: 37, 37
- Lysine metabolism: 37, 46
- Protein degradation: 35, 21
- Pyruvate metabolism: 33, 47
- Bile acid recycling: 33, 16
- Amino sugar and nucleotide sugar metabolism: 32, 31
- Fatty acid biosynthesis (unsaturated): 32, 15
- Glycosphingolipid biosynthesis-ganglio series: 32, 24
- Nicotinate and nicotinamide metabolism: 32, 48
- Fatty acid biosynthesis (even-chain): 30, 6
- Eicosanoid metabolism: 30, 32
- Heparan sulfate degradation: 30, 13
- Pentose phosphate pathway: 29, 29
- Fatty acid biosynthesis (odd-chain): 29, 1
- Linoleate metabolism: 29, 61
- Androgen metabolism: 29, 23
- Glycosylphosphatidylinositol (GPI)-anchor biosynthesis: 29, 25
- Vitamin D metabolism: 28, 10
- Cholesterol biosynthesis 1 (Bloch pathway): 27, 21
- Biopterin metabolism: 27, 12
- Pool reactions: 25, 19
- Protein assembly: 24, 13
- Beta oxidation of poly-unsaturated fatty acids (mitochondrial): 22, 11
- Galactose metabolism: 21, 29
- Propanoate metabolism: 21, 45
- Acylglycerides metabolism: 21, 39
- Beta oxidation of phytanic acid (peroxisomal): 21, 24
- Beta oxidation of unsaturated fatty acids (n-9) (mitochondrial): 21, 14
- Glycosphingolipid metabolism: 21, 78
- Isolated: 21, 474
- Aminoacyl-tRNA biosynthesis: 20, 20
- Fatty acid elongation (even-chain): 20, 15
- O-glycan metabolism: 19, 33
- Beta oxidation of di-unsaturated fatty acids (n-6) (peroxisomal): 19, 11
- Beta oxidation of di-unsaturated fatty acids (n-6) (mitochondrial): 19, 16
- Pantothenate and CoA biosynthesis: 19, 15
- Porphyrin metabolism: 18, 18
- Fructose and mannose metabolism: 17, 27
- Glutathione metabolism: 17, 33
- Beta oxidation of unsaturated fatty acids (n-7) (mitochondrial): 17, 14
- Cholesterol biosynthesis 3 (Kandustch-Russell pathway): 16, 9
- Pentose and glucuronate interconversions: 15, 13
- Histidine metabolism: 15, 45
- Tryptophan metabolism: 14, 19
- Biotin metabolism: 14, 4
- Beta-alanine metabolism: 13, 19
- Beta oxidation of branched-chain fatty acids (mitochondrial): 13, 10
- Serotonin and melatonin biosynthesis: 13, 29
- Metabolism of other amino acids: 12, 9
- Fatty acid elongation (odd-chain): 12, 15
- Fatty acid desaturation (even-chain): 12, 6
- Dietary fiber binding: 12, 0
- Glucocorticoid biosynthesis: 11, 8
- Ascorbate and aldarate metabolism: 11, 8
- Vitamin B6 metabolism: 11, 8
- Oxidative phosphorylation: 10, 100
- ROS detoxification: 10, 4
- Terpenoid backbone biosynthesis: 10, 8
- Glycosphingolipid biosynthesis-globo series: 10, 13
- Ubiquinone synthesis: 10, 3
- Artificial reactions: 9, 0
- Protein modification: 8, 205
- Sulfur metabolism: 8, 7
- C5-branched dibasic acid metabolism: 8, 3
- Carnitine shuttle (peroxisomal): 8, 7
- Beta oxidation of unsaturated fatty acids (n-7) (peroxisomal): 8, 9
- Ether lipid metabolism: 8, 40
- Phosphatidylinositol phosphate metabolism: 8, 9
- Butanoate metabolism: 7, 18
- Riboflavin metabolism: 6, 13
- Thiamine metabolism: 6, 3
- Vitamin A metabolism: 6, 7
- Phenylalanine metabolism: 6, 3
- Cholesterol biosynthesis 2: 4, 3
- Heme synthesis: 4, 2
- Vitamin B12 metabolism: 3, 2
- Heme degradation: 3, 3
- CoA synthesis: 3, 1
- Fatty acid desaturation (odd-chain): 2, 2
- Urea cycle: 2, 1
- Hippurate metabolism: 2, 0
- Lipoic acid metabolism: 1, 1
- Beta oxidation of odd-chain fatty acids (peroxisomal): 1, 0
- Vitamin C metabolism: 1, 0
- Vitamin B2 metabolism: 1, 1
- CoA catabolism: 1, 0

Biomass reaction Protein pool for biomass reaction: 0.0721 glycyl-tRNA(gly) + 0.0801 L-alanyl-tRNA(ala) + 0.0512 L-arginyl-tRNA(arg) + 0.0375 L-asparaginyl-tRNA(asn) + 0.0556 L-aspartyl-tRNA(asp) + 0.0183 L-cysteinyl-tRNA(cys) + 0.0428 L-glutaminyl-tRNA(gln) + 0.0783 L-glutamyl-tRNA(glu) + 0.0228 L-histidyl-tRNA(his) + 0.0442 L-isoleucyl-tRNA(ile) + 0.0911 L-leucyl-tRNA(leu) + 0.0719 L-lysyl-tRNA(lys) + 0.0222 L-methionyl-tRNA(met) + 0.0368 L-phenylalanyl-tRNA(phe) + 0.051 L-prolyl-tRNA(pro) + 0.0661 L-seryl-tRNA(ser) + 0.0535 L-threonyl-tRNA(thr) + 0.0098 L-tryptophanyl-tRNA(trp) + 0.0281 L-tyrosyl-tRNA(tyr) + 0.0667 L-valyl-tRNA(val) => 0.0801 tRNA(ala) + 0.0512 tRNA(arg) + 0.0375 tRNA(asn) + 0.0556 tRNA(asp) + 0.0183 tRNA(cys) + 0.0428 tRNA(gln) + 0.0783 tRNA(glu) + 0.0721 tRNA(gly) + 0.0228 tRNA(his) + 0.0442 tRNA(ile) + 0.0911 tRNA(leu) + 0.0719 tRNA(lys) + 0.0222 tRNA(met) + 0.0368 tRNA(phe) + 0.051 tRNA(pro) + 0.0661 tRNA(ser) + 0.0535 tRNA(thr) + 0.0098 tRNA(trp) + 0.0281 tRNA(tyr) + 0.0667 tRNA(val) + protein pool biomass

Biomass reaction Lipid pool for biomass reaction: 0.1155 cholesterol + 0.0115 cholesterol-ester pool + 0.0205 CL pool + 0.5029 PC-LD pool + 0.1905 PE-LD pool + 0.0692 PI pool + 0.019 PS-LD pool + 0.0613 SM pool + 0.0096 PG-CL pool => lipid pool biomass